Alanine, aspartate and glutamate metabolism in Enterococcus avium
Subsystem of 33945.8 (emmamglass/ProbioticsAndWomensHealth), a genome-scale metabolic model of Enterococcus avium. It holds 21 reactions and 44 genes.
The model file names no subsystems; reactions are grouped by the subsystem or pathway that their identifiers have in BiGG, VMH, KEGG or MetaCyc, so a group may be only a fragment of its pathway.
The model names genes by KEGG entries, such as cthm:CFE_0449. These are probably homologs, not this organism's own genes.

1. 2-Oxoglutaramate amidohydrolase (rxn31885_c), EC 3.5.1.-, 3.5.1.111, 3.5.1.3
   2-Oxoglutaramate + H2O <-> NH3 + 2-Oxoglutarate  (cytosol)
   Genes: cthm:CFE_0449

2. GOGAT (rxn27889_c), EC 1.4.1.13
   NADP + 2 L-Glutamate <-> NADPH + 2-Oxoglutarate + L-Glutamine + H+  (cytosol)
   Genes: bbev:BBEV_0058 or eav:EH197_19030 or eav:EH197_19025 or eav:EH197_15690 or dmi:Desmer_1172 or leo:AMK43_04810 or pmo:Pmob_1900

3. Glutamate Dehydrogenase 2 (rxn27887_c), EC 1.4.1.3, 1.4.1.4
   H2O + NADP + L-Glutamate <-> NADPH + NH3 + 2-Oxoglutarate + H+  (cytosol)
   Genes: bbev:BBEV_0058 or mbj:KQ51_01037 or eav:EH197_19030 or eav:EH197_17020 or eav:EH197_19025 or eav:EH197_15690 or dmi:Desmer_1172 or leo:AMK43_04810 or pmo:Pmob_1900

4. ALT (rxn38029_c), EC 2.6.1.2
   2-Oxoglutarate + L-Alanine <-> Pyruvate + L-Glutamate  (cytosol)
   Genes: lrn:CMV25_06685

5. L-Alanine:NAD+ oxidoreductase (deaminating) (rxn00278_c), EC 1.4.1.1
   H2O + NAD + L-Alanine <-> NADH + NH3 + Pyruvate + H+  (cytosol)
   Genes: eav:EH197_15965 or eav:EH197_01955 or eav:EH197_07340

6. Glucosamine--Fructose-6-Phosphate Aminotransferase (Isomerizing) (rxn32371_c), EC 2.6.1.16
   L-Glutamine + D-fructose-6-phosphate <-> L-Glutamate + D-Glucosamine phosphate  (cytosol)
   Genes: ocd:FHY55_13290 or grw:FTO74_08770 or eav:EH197_16240 or meg:DKB62_03375 or fla:SY85_06560 or lfb:C1X05_09295

7. GLUDC (rxn34786_c), EC 4.1.1.15
   L-Glutamate + H+ -> CO2 + GABA  (cytosol)
   Genes: eav:EH197_09650 or eav:EH197_04065 or eav:EH197_22695

8. Glutamate-Ammonia Ligase (rxn19836_c), EC 6.3.1.2
   ATP + NH3 + L-Glutamate -> ADP + Phosphate + L-Glutamine + H+  (cytosol)
   Genes: eav:EH197_12940

9. AS (rxn38046_c), EC 6.3.5.4
   L-Aspartate + H2O + ATP + L-Glutamine -> PPi + AMP + L-Asparagine + L-Glutamate + 2 H+  (cytosol)
   Genes: eav:EH197_15550

10. 2-oxoglutarate-glutamate aminotransferase (rxn30355_c), EC 2.6.1.1
   2-Oxoglutarate + L-Aspartate <-> L-Glutamate + Oxaloacetate  (cytosol)
   Genes: pfu:PF0522

11. 2-Oxosuccinamate amidohydrolase (rxn24177_c), EC 3.5.1.-, 3.5.1.3
   2-Oxosuccinamate + H2O <-> Oxaloacetate + NH3  (cytosol)
   Genes: cthm:CFE_0449

12. L-Asparagine:2-oxo-acid aminotransferase (rxn05984_c), EC 2.6.1.14
   L-Asparagine + 2-Oxo acid <-> L-Amino acid + 2-Oxosuccinamate  (cytosol)
   Genes: eav:EH197_20395

13. ASNN (rxn30618_c), EC 3.5.1.1, 3.5.1.38
   H2O + L-Asparagine -> NH3 + L-Aspartate  (cytosol)
   Genes: lec:LGMK_02530 or oan:Oant_0630 or eav:EH197_10315

14. L-Aspartate ammonia-lyase (rxn00347_c), EC 3.5.1.38, 4.3.1.1
   L-Aspartate <-> Fumarate + NH3  (cytosol)
   Genes: nev:NTE_00759

15. 2-(Nomega-L-arginino)succinate arginine-lyase (fumarate-forming) (rxn27716_c), EC 4.3.2.1
   L-Argininosuccinate <-> L-Arginine + Fumarate  (cytosol)
   Genes: cbol:CGC65_22565 or dav:DESACE_00540 or eav:EH197_23985

16. ARGSS (rxn27717_c), EC 6.3.4.5
   Citrulline + ATP + L-Aspartate -> PPi + AMP + 2 H+ + L-Argininosuccinate  (cytosol)
   Genes: eav:EH197_23980

17. Aspartate Racemase (rxn00348_c), EC 5.1.1.13
   L-Aspartate <-> D-Aspartate  (cytosol)
   Genes: eav:EH197_09350 or eav:EH197_16285

18. L-Aspartate 4-Carboxy-Lyase (L-Alanine-Forming) (rxn00279_c), EC 4.1.1.12
   L-Aspartate + H+ -> CO2 + L-Alanine  (cytosol)
   Genes: eav:EH197_06745 or eav:EH197_21350

19. GLUN (rxn30680_c), EC 3.5.1.2, 3.5.1.38, 6.3.5.4
   H2O + L-Glutamine -> NH3 + L-Glutamate  (cytosol)
   Genes: bpb:bpr_I2540 or haxi:HAALTHF_04080n or eav:EH197_15270 or eav:EH197_15275

20. Succinate-Semialdehyde Dehydrogenase (Nad(P)+) (rxn32195_c), EC 1.2.1.16, 1.2.1.79
   4-Oxobutanoate + H2O + NADP <-> NADPH + Succinate + 2 H+  (cytosol)
   Genes: eav:EH197_21480

21. Succinate-semialdehyde dehydrogenase (rxn31894_c), EC 1.2.1.16, 1.2.1.24
   H2O + NAD + 4-Oxobutanoate <-> NADH + Succinate + 2 H+  (cytosol)
   Genes: eav:EH197_21480

Genes: ocd:FHY55_13290, grw:FTO74_08770, eav:EH197_16240, meg:DKB62_03375, fla:SY85_06560, lfb:C1X05_09295, eav:EH197_15550, cthm:CFE_0449, nev:NTE_00759, bbev:BBEV_0058, eav:EH197_19030, eav:EH197_19025, eav:EH197_15690, dmi:Desmer_1172, leo:AMK43_04810, pmo:Pmob_1900, mbj:KQ51_01037, eav:EH197_17020, lrn:CMV25_06685, bpb:bpr_I2540, haxi:HAALTHF_04080n, eav:EH197_15270, eav:EH197_15275, eav:EH197_15965, eav:EH197_01955, eav:EH197_07340, cbol:CGC65_22565, dav:DESACE_00540, eav:EH197_23985, eav:EH197_20395, eav:EH197_09650, eav:EH197_04065, eav:EH197_22695, lec:LGMK_02530, oan:Oant_0630, eav:EH197_10315, eav:EH197_23980, eav:EH197_09350, eav:EH197_16285, eav:EH197_12940, eav:EH197_21480, pfu:PF0522, eav:EH197_06745, eav:EH197_21350